1155766.14 (emmamglass/PATHGENN): Glyoxylate and dicarboxylate metabolism
Organism: Enterococcus faecium Aus0004
8 reactions and 11 genes.
The model file names no subsystems; reactions are grouped by the subsystem or pathway that their identifiers have in BiGG, VMH, KEGG or MetaCyc, so a group may be only a fragment of its pathway.
Gene identifiers with a prefix, such as efc:EFAU004_00556, appear to be sequence matches in KEGG and can belong to other species.

reaction | equation | compartment | EC | gene rule | PMID
rxn19763_c: Aminomethyltransferase | Glycine + Tetrahydrofolate + NAD ⇌ 5-10-Methylenetetrahydrofolate + NADH + CO2 + NH3 | cytosol | 1.4.4.2, 1.8.1.4, 2.1.2.10 | efc:EFAU004_00556 or efc:EFAU004_01091 | -
rxn01305_c: 1,2-Ethanediol:Nad+ Oxidoreductase | 1,2-Ethanediol + NAD ⇌ Glycolaldehyde + NADH + H+ | cytosol | 1.1.1.77 | efc:EFAU004_00251 | -
rxn35247_c: Phosphoglycolate Phosphatase, Glyoxysomal | 2-Phosphoglycolate + H2O → Phosphate + Glycolate | cytosol | 3.1.3.18 | lsj:LSJ_1548c or ruk:A4V00_10210 | -
rxn34300_c: Glycolate dehydrogenase (NAD) | Glycolate + NAD ⇌ Glyoxalate + NADH + H+ | cytosol | 1.1.1.26, 1.1.1.29, 1.1.99.14 | tex:Teth514_1080 or hpel:HZS54_15730 | -
rxn18964_c: 2-Keto-4-Hydroxyglutaric Aldolase | 4-Hydroxy-2-oxoglutarate ⇌ Pyruvate + Glyoxalate | cytosol | 4.1.3.16, 4.1.3.42 | efc:EFAU004_00253 | -
rxn01015_c: Hydroxypyruvate Aldose-Ketose-Isomerase | Hydroxypyruvate ⇌ Tartronate semialdehyde | cytosol | 5.3.1.22 | meku:HUW50_15890 | -
rxn30763_c: (3R)-3-Hydroxybutanoyl-CoA hydro-lyase | (R)-3-Hydroxybutanoyl-CoA ⇌ Crotonyl-CoA + H2O | cytosol | 4.2.1.55 | efc:EFAU004_01552 | -
rxn31381_c: CAT | 2 H2O2 → 2 H2O + O2 | cytosol | 1.11.1.21, 1.11.1.6 | rsa:RSal33209_0845 | -

Genes: efc:EFAU004_00556, efc:EFAU004_01091, efc:EFAU004_00251, tex:Teth514_1080, hpel:HZS54_15730, lsj:LSJ_1548c, ruk:A4V00_10210, meku:HUW50_15890, efc:EFAU004_00253, efc:EFAU004_01552, rsa:RSal33209_0845